# Cardiolipin Biosynthesis CL(18:0/22:5(4Z,7Z,10Z,13Z,16Z)/18:4(6Z,9Z,12Z,15Z)/18:0) (SMP0651264)

Organism: Rattus norvegicus
Category: Metabolite Pathway / Metabolic
Propagated by homology from SMP021338

## Description
Cardiolipin (CL) is an important component of the inner mitochondrial membrane where it constitutes about 20% of the total lipid composition. It is essential for the optimal function of numerous enzymes that are involved in mitochondrial energy metabolism (Wikipedia). Cardiolipin biosynthesis occurs mainly in the mitochondria, but there also exists an alternative synthesis route for CDP-diacylglycerol that takes place in the endoplasmic reticulum. This second route may supplement this pathway. All membrane-localized enzymes are coloured dark green in the image. First, dihydroxyacetone phosphate (or glycerone phosphate) from glycolysis is used by the cytosolic enzyme glycerol-3-phosphate dehydrogenase [NAD(+)] to synthesize sn-glycerol 3-phosphate. Second, the mitochondrial outer membrane enzyme glycerol-3-phosphate acyltransferase esterifies an acyl-group to the sn-1 position of sn-glycerol 3-phosphate to form 1-acyl-sn-glycerol 3-phosphate (lysophosphatidic acid or LPA). Third, the enzyme 1-acyl-sn-glycerol-3-phosphate acyltransferase converts LPA into phosphatidic acid (PA or 1,2-diacyl-sn-glycerol 3-phosphate) by esterifying an acyl-group to the sn-2 position of the glycerol backbone. PA is then transferred to the inner mitochondrial membrane to continue cardiolipin synthesis. Fourth, magnesium-dependent phosphatidate cytidylyltransferase catalyzes the conversion of PA into CDP-diacylglycerol. Fifth, CDP-diacylglycerol--glycerol-3-phosphate 3-phosphatidyltransferase synthesizes phosphatidylglycerophosphate (PGP). Sixth, phosphatidylglycerophosphatase and protein-tyrosine phosphatase dephosphorylates PGP to form phosphatidylglycerol (PG). Last, cardiolipin synthase catalyzes the synthesis of cardiolipin by transferring a phosphatidyl group from a second CDP-diacylglycerol to PG. It requires a divalent metal cation cofactor.

## References
PMID 15057822, PMID 22673903, PMID 15489334, PMID 15632090